# Mismatch repair - Escherichia coli O6:K2:H1 CFT073 (UPEC)
KEGG pathway ecc03430
Organism: Escherichia coli O6:K2:H1 CFT073 (UPEC) (Prokaryotes > Bacteria > Enterobacteria > Escherichia)
Projected from a reference pathway through KEGG orthologs, so not all of it need apply to this organism.
Class: Genetic Information Processing > Replication and repair

DNA mismatch repair (MMR) is a highly conserved biological pathway that plays a key role in maintaining genomic stability. MMR corrects DNA mismatches generated during DNA replication, thereby preventing mutations from becoming permanent in dividing cells. MMR also suppresses homologous recombination and was recently shown to play a role in DNA damage signaling. Defects in MMR are associated with genome-wide instability, predisposition to certain types of cancer including HNPCC, resistance to certain chemotherapeutic agents, and abnormalities in meiosis and sterility in mammalian systems. The Escherichia coli MMR pathway has been extensively studied and is well characterized. In E. coli, the mismatch-activated MutS-MutL-ATP complex licenses MutH to incise the nearest unmethylated GATC sequence. UvrD and an exonuclease generate a gap. This gap is filled by pol III and DNA ligase. The GATC sites are then methylated by Dam. Several human MMR proteins have been identified based on their homology to E. coli MMR proteins. These include human homologs of MutS and MutL. Although E. coli MutS and MutL proteins are homodimers, human MutS and MutL homologs are heterodimers. The role of hemimethylated dGATC sites as a signal for strand discrimination is not conserved from E. coli to human. Human MMR is presumed to be nick-directed in vivo, and is thought to discriminate daughter and template strands using a strand-specific nick.

Genes:
* mutS (c3294): DNA mismatch repair protein mutS [K03555]
* mutL (c5254): DNA mismatch repair protein mutL [K03572]
* mutH (c3426): DNA mismatch repair protein mutH [K03573]
* uvrD (c4734): DNA helicase II [K03657; EC 5.6.2.4]
* sbcB (c2539): Exodeoxyribonuclease I [K01141; EC 3.1.11.1]
* xseA (c3028): Exodeoxyribonuclease VII large subunit [K03601; EC 3.1.11.6]
* xseB (c0533): Exodeoxyribonuclease VII small subunit [K03602; EC 3.1.11.6]
* c2254: Exodeoxyribonuclease X [K10857; EC 3.1.11.-]
* recJ (c3472): Single-stranded-DNA-specific exonuclease recJ [K07462; EC 3.1.-.-]
* ssb (c5049): Single-strand binding protein [K03111]
* dnaE (c0221): DNA polymerase III alpha subunit [K02337; EC 2.7.7.7]
* dnaN (c4623): DNA polymerase III, beta chain [K02338; EC 2.7.7.7]
* dnaX (c0589): DNA polymerase III subunit tau [K02343; EC 2.7.7.7]
* holA (c0731): DNA polymerase III, delta subunit [K02340; EC 2.7.7.7]
* holB (c1371): DNA polymerase III, delta' subunit [K02341; EC 2.7.7.7]
* dnaQ (c0252): DNA polymerase III, epsilon chain [K02342; EC 2.7.7.7]
* holE (c2252): DNA polymerase III, theta subunit [K02345; EC 2.7.7.7]
* holC (c5359): DNA polymerase III, chi subunit [K02339; EC 2.7.7.7]
* holD (c5452): DNA polymerase III, psi subunit [K02344; EC 2.7.7.7]
* lig (c2945): DNA ligase [K01972; EC 6.5.1.2]
* yicF (c4471): Hypothetical DNA ligase-like protein yicF [K01972; EC 6.5.1.2]
* c0941: DNA adenine methylase [K06223; EC 2.1.1.72]
* dam (c4157): DNA adenine methylase [K06223; EC 2.1.1.72]
